Path2Models BMID000000140377: Aflatoxin biosynthesis
Organism: Sulfurospirillum deleyianum (strain ATCC 51133 / DSM 6946 / 5175)
1 reaction and 4 genes.
The model assigns no subsystems; reactions are grouped by the KEGG pathway of their KEGG reaction, so a group may be only a fragment of its pathway. Arrows are two-way because the pipeline did not curate directions.

1. Acetyl-CoA:carbon-dioxide ligase (ADP-forming), EC 6.4.1.2
   H(+) + malonyl-CoA(5-) + ADP + phosphate <=> acetyl-CoA(4-) + ATP + bicarbonate  (intracellular)
   Genes: Sdel_0532 or Sdel_1834 or Sdel_2198 or Sdel_2199

Genes: Sdel_0532, Sdel_1834, Sdel_2198, Sdel_2199